One subsystem of Path2Models BMID000000141769, a genome-scale metabolic model of Acetobacter pasteurianus IFO 3283-32: 3 reactions and 4 genes.
The model assigns no subsystems; reactions are grouped by the KEGG pathway of their KEGG reaction, so a group may be only a fragment of its pathway. Arrows are two-way because the pipeline did not curate directions.

- 15(S)-HPETE(1-) + 2 glutathione ⇌ glutathione disulfide(2-) + H2O + 15(S)-HETE(1-) in the intracellular. Glutathione: 15-HPETE oxidoreductase (EC 1.11.1.9), encoded by APA32_16240.
- 2 glutathione + 5(S)-HPTE ⇌ glutathione disulfide(2-) + H2O + 5-hydroxy-6E,8Z,11Z,14Z-icosatetraenoate in the intracellular. Glutathione: 5-HPETE oxidoreductase (EC 1.11.1.9), encoded by APA32_16240.
- H(+) + an L-amino acid + leukotriene C4 ⇌ 5-L-glutamyl amino acid + leukotriene D4 in the intracellular. (5-Glutamyl)-peptide:amino-acid 5-glutamyltransferase (EC 2.3.2.2), encoded by APA32_00430 or APA32_02770 or APA32_12980.

Subsystem: Arachidonic acid metabolism